Nucleotide metabolism - Anatilimnocola aquadivae NA78
KEGG pathway aaqd01232
Organism: Anatilimnocola aquadivae NA78
The steps and any description are KEGG's general ones. This genome's genes are matched to them by orthology.
Only part of this genome's gene assignments is listed here.
Class: Pathway map

## Reactions
dTMP => dTDP. ATP + dTMP <=> ADP + dTDP (R02094, EC 2.7.4.9). Catalysed by dTMP kinase: tmk (NA78x_004168).
Xanthosine 5'-phosphate => GMP. ATP + Xanthosine 5'-phosphate + Ammonia <=> AMP + Diphosphate + GMP (R01230, EC 6.3.5.2). Catalysed by GMP synthase (glutamine-hydrolysing): guaA (NA78x_005150).
Xanthosine 5'-phosphate => GMP. ATP + Xanthosine 5'-phosphate + L-Glutamine + H2O <=> AMP + Diphosphate + GMP + L-Glutamate (R01231, EC 6.3.5.2). Catalysed by GMP synthase (glutamine-hydrolysing): guaA.
Hypoxanthine => IMP. IMP + Diphosphate <=> Hypoxanthine + 5-Phospho-alpha-D-ribose 1-diphosphate (R01132, EC 2.4.2.8). Catalysed by hypoxanthine phosphoribosyltransferase: hpt (NA78x_005613).
Guanine => GMP. GMP + Diphosphate <=> Guanine + 5-Phospho-alpha-D-ribose 1-diphosphate (R01229, EC 2.4.2.8). Catalysed by hypoxanthine phosphoribosyltransferase: hpt.
dUMP => dUDP. ATP + dUMP <=> ADP + dUDP (R02098, EC 2.7.4.9). Catalysed by dTMP kinase: tmk.
Xanthine => Xanthosine 5'-phosphate. Xanthosine 5'-phosphate + Diphosphate <=> Xanthine + 5-Phospho-alpha-D-ribose 1-diphosphate (R02142, EC 2.4.2.8). Catalysed by hypoxanthine phosphoribosyltransferase: hpt.
